Transport reactions in Homo sapiens (part 17 of 27)
Subsystem of ecModel (SysBioChalmers/EnzymeConstrained_humanModels), a genome-scale metabolic model of Homo sapiens. It holds 5462 reactions and 575 genes.

3223. (No7) (HMR_0191No7)
   4.6296e-05 prot_P07148 [extracellular] + pmet_HMR_0191 [extracellular] -> tridecylic acid [cytosol]
   Genes: FABP1

3224. (No8) (HMR_0191No8)
   4.6296e-05 prot_O15540 [extracellular] + pmet_HMR_0191 [extracellular] -> tridecylic acid [cytosol]
   Genes: FABP7

3225. (No9) (HMR_0191No9)
   4.6296e-05 prot_Q01469 [extracellular] + pmet_HMR_0191 [extracellular] -> tridecylic acid [cytosol]
   Genes: FABP5

3226. (No10) (HMR_0191No10)
   4.6296e-05 prot_Q6P1M0 [extracellular] + pmet_HMR_0191 [extracellular] -> tridecylic acid [cytosol]
   Genes: SLC27A4

3227. (No11) (HMR_0191No11)
   4.6296e-05 prot_P51161 [extracellular] + pmet_HMR_0191 [extracellular] -> tridecylic acid [cytosol]
   Genes: FABP6

3228. (No12) (HMR_0191No12)
   4.6296e-05 prot_P15090 [extracellular] + pmet_HMR_0191 [extracellular] -> tridecylic acid [cytosol]
   Genes: FABP4

3229. (No13) (HMR_0191No13)
   4.6296e-05 prot_A6NFH5 [extracellular] + pmet_HMR_0191 [extracellular] -> tridecylic acid [cytosol]
   Genes: FABP12

3230. (No14) (HMR_0191No14)
   4.6296e-05 prot_Q0Z7S8 [extracellular] + pmet_HMR_0191 [extracellular] -> tridecylic acid [cytosol]
   Genes: FABP9

3231. HMR_0198
   ATP [cytosol] + H2O [cytosol] + myristic acid [cytosol] -> ADP [cytosol] + myristic acid [extracellular] + Pi [cytosol]
   Genes: ABCA1

3232. (arm) (arm_HMR_0195)
   myristic acid -> pmet_HMR_0195  (extracellular)
   Genes: SLC27A6 or FABP3 or SLC27A1 or CD36 or SLC27A3 or FABP2 or FABP1 or FABP7 or FABP5 or SLC27A4 or FABP6 or FABP4 or FABP12 or FABP9 or ENSG00000263163

3233. (No1) (HMR_0195No1)
   4.6296e-05 prot_Q9Y2P4 [extracellular] + pmet_HMR_0195 [extracellular] -> myristic acid [cytosol]
   Genes: SLC27A6

3234. ATP-Binding Cassette (ABC) Tcdb:3.A.1.211.1 (r1529), EC 2.3.1.86
   ATP [cytosol] + H2O [cytosol] + myristic acid [cytosol] -> ADP [cytosol] + H+ [cytosol] + myristic acid [extracellular] + Pi [cytosol]
   Genes: ABCA1

3235. (No2) (HMR_0195No2)
   4.6296e-05 prot_P05413 [extracellular] + pmet_HMR_0195 [extracellular] -> myristic acid [cytosol]
   Genes: FABP3

3236. (No3) (HMR_0195No3)
   4.6296e-05 prot_Q6PCB7 [extracellular] + pmet_HMR_0195 [extracellular] -> myristic acid [cytosol]
   Genes: SLC27A1

3237. (No4) (HMR_0195No4)
   4.6296e-05 prot_P16671 [extracellular] + pmet_HMR_0195 [extracellular] -> myristic acid [cytosol]
   Genes: CD36

3238. (No5) (HMR_0195No5)
   4.6296e-05 prot_Q5K4L6 [extracellular] + pmet_HMR_0195 [extracellular] -> myristic acid [cytosol]
   Genes: SLC27A3

3239. (No6) (HMR_0195No6)
   4.6296e-05 prot_P12104 [extracellular] + pmet_HMR_0195 [extracellular] -> myristic acid [cytosol]
   Genes: FABP2

3240. (No7) (HMR_0195No7)
   4.6296e-05 prot_P07148 [extracellular] + pmet_HMR_0195 [extracellular] -> myristic acid [cytosol]
   Genes: FABP1

3241. (No8) (HMR_0195No8)
   4.6296e-05 prot_O15540 [extracellular] + pmet_HMR_0195 [extracellular] -> myristic acid [cytosol]
   Genes: FABP7

3242. (No9) (HMR_0195No9)
   4.6296e-05 prot_Q01469 [extracellular] + pmet_HMR_0195 [extracellular] -> myristic acid [cytosol]
   Genes: FABP5

3243. (No10) (HMR_0195No10)
   4.6296e-05 prot_Q6P1M0 [extracellular] + pmet_HMR_0195 [extracellular] -> myristic acid [cytosol]
   Genes: SLC27A4

3244. (No11) (HMR_0195No11)
   4.6296e-05 prot_P51161 [extracellular] + pmet_HMR_0195 [extracellular] -> myristic acid [cytosol]
   Genes: FABP6

3245. (No12) (HMR_0195No12)
   4.6296e-05 prot_P15090 [extracellular] + pmet_HMR_0195 [extracellular] -> myristic acid [cytosol]
   Genes: FABP4

3246. (No13) (HMR_0195No13)
   4.6296e-05 prot_A6NFH5 [extracellular] + pmet_HMR_0195 [extracellular] -> myristic acid [cytosol]
   Genes: FABP12

3247. (No14) (HMR_0195No14)
   4.6296e-05 prot_Q0Z7S8 [extracellular] + pmet_HMR_0195 [extracellular] -> myristic acid [cytosol]
   Genes: FABP9

3248. HMR 0211 (HMR_0211)
   ATP [cytosol] + H2O [cytosol] + physeteric acid [cytosol] -> ADP [cytosol] + physeteric acid [extracellular] + Pi [cytosol]
   Genes: ABCA1

3249. (arm) (arm_HMR_0208)
   physeteric acid -> pmet_HMR_0208  (extracellular)
   Genes: SLC27A6 or FABP3 or SLC27A1 or CD36 or SLC27A3 or FABP2 or FABP1 or FABP7 or FABP5 or SLC27A4 or FABP6 or FABP4 or FABP12 or FABP9 or ENSG00000263163

3250. (No1) (HMR_0208No1)
   4.6296e-05 prot_Q9Y2P4 [extracellular] + pmet_HMR_0208 [extracellular] -> physeteric acid [cytosol]
   Genes: SLC27A6

3251. (No2) (HMR_0208No2)
   4.6296e-05 prot_P05413 [extracellular] + pmet_HMR_0208 [extracellular] -> physeteric acid [cytosol]
   Genes: FABP3

3252. (No3) (HMR_0208No3)
   4.6296e-05 prot_Q6PCB7 [extracellular] + pmet_HMR_0208 [extracellular] -> physeteric acid [cytosol]
   Genes: SLC27A1

3253. (No4) (HMR_0208No4)
   4.6296e-05 prot_P16671 [extracellular] + pmet_HMR_0208 [extracellular] -> physeteric acid [cytosol]
   Genes: CD36

3254. (No5) (HMR_0208No5)
   4.6296e-05 prot_Q5K4L6 [extracellular] + pmet_HMR_0208 [extracellular] -> physeteric acid [cytosol]
   Genes: SLC27A3

3255. (No6) (HMR_0208No6)
   4.6296e-05 prot_P12104 [extracellular] + pmet_HMR_0208 [extracellular] -> physeteric acid [cytosol]
   Genes: FABP2

3256. (No7) (HMR_0208No7)
   4.6296e-05 prot_P07148 [extracellular] + pmet_HMR_0208 [extracellular] -> physeteric acid [cytosol]
   Genes: FABP1

3257. (No8) (HMR_0208No8)
   4.6296e-05 prot_O15540 [extracellular] + pmet_HMR_0208 [extracellular] -> physeteric acid [cytosol]
   Genes: FABP7

3258. (No9) (HMR_0208No9)
   4.6296e-05 prot_Q01469 [extracellular] + pmet_HMR_0208 [extracellular] -> physeteric acid [cytosol]
   Genes: FABP5

3259. (No10) (HMR_0208No10)
   4.6296e-05 prot_Q6P1M0 [extracellular] + pmet_HMR_0208 [extracellular] -> physeteric acid [cytosol]
   Genes: SLC27A4

3260. (No11) (HMR_0208No11)
   4.6296e-05 prot_P51161 [extracellular] + pmet_HMR_0208 [extracellular] -> physeteric acid [cytosol]
   Genes: FABP6

3261. (No12) (HMR_0208No12)
   4.6296e-05 prot_P15090 [extracellular] + pmet_HMR_0208 [extracellular] -> physeteric acid [cytosol]
   Genes: FABP4

3262. (No13) (HMR_0208No13)
   4.6296e-05 prot_A6NFH5 [extracellular] + pmet_HMR_0208 [extracellular] -> physeteric acid [cytosol]
   Genes: FABP12

3263. (No14) (HMR_0208No14)
   4.6296e-05 prot_Q0Z7S8 [extracellular] + pmet_HMR_0208 [extracellular] -> physeteric acid [cytosol]
   Genes: FABP9

3264. HMR 0215 (HMR_0215)
   ATP [cytosol] + H2O [cytosol] + pentadecylic acid [cytosol] -> ADP [cytosol] + pentadecylic acid [extracellular] + Pi [cytosol]
   Genes: ABCA1

3265. (arm) (arm_HMR_0212)
   pentadecylic acid -> pmet_HMR_0212  (extracellular)
   Genes: SLC27A6 or FABP3 or SLC27A1 or CD36 or SLC27A3 or FABP2 or FABP1 or FABP7 or FABP5 or SLC27A4 or FABP6 or FABP4 or FABP12 or FABP9 or ENSG00000263163

3266. (No1) (HMR_0212No1)
   4.6296e-05 prot_Q9Y2P4 [extracellular] + pmet_HMR_0212 [extracellular] -> pentadecylic acid [cytosol]
   Genes: SLC27A6

3267. (No2) (HMR_0212No2)
   4.6296e-05 prot_P05413 [extracellular] + pmet_HMR_0212 [extracellular] -> pentadecylic acid [cytosol]
   Genes: FABP3

3268. (No3) (HMR_0212No3)
   4.6296e-05 prot_Q6PCB7 [extracellular] + pmet_HMR_0212 [extracellular] -> pentadecylic acid [cytosol]
   Genes: SLC27A1

3269. (No4) (HMR_0212No4)
   4.6296e-05 prot_P16671 [extracellular] + pmet_HMR_0212 [extracellular] -> pentadecylic acid [cytosol]
   Genes: CD36

3270. (No5) (HMR_0212No5)
   4.6296e-05 prot_Q5K4L6 [extracellular] + pmet_HMR_0212 [extracellular] -> pentadecylic acid [cytosol]
   Genes: SLC27A3

3271. (No6) (HMR_0212No6)
   4.6296e-05 prot_P12104 [extracellular] + pmet_HMR_0212 [extracellular] -> pentadecylic acid [cytosol]
   Genes: FABP2

3272. (No7) (HMR_0212No7)
   4.6296e-05 prot_P07148 [extracellular] + pmet_HMR_0212 [extracellular] -> pentadecylic acid [cytosol]
   Genes: FABP1

3273. (No8) (HMR_0212No8)
   4.6296e-05 prot_O15540 [extracellular] + pmet_HMR_0212 [extracellular] -> pentadecylic acid [cytosol]
   Genes: FABP7

3274. (No9) (HMR_0212No9)
   4.6296e-05 prot_Q01469 [extracellular] + pmet_HMR_0212 [extracellular] -> pentadecylic acid [cytosol]
   Genes: FABP5

3275. (No10) (HMR_0212No10)
   4.6296e-05 prot_Q6P1M0 [extracellular] + pmet_HMR_0212 [extracellular] -> pentadecylic acid [cytosol]
   Genes: SLC27A4

3276. (No11) (HMR_0212No11)
   4.6296e-05 prot_P51161 [extracellular] + pmet_HMR_0212 [extracellular] -> pentadecylic acid [cytosol]
   Genes: FABP6

3277. (No12) (HMR_0212No12)
   4.6296e-05 prot_P15090 [extracellular] + pmet_HMR_0212 [extracellular] -> pentadecylic acid [cytosol]
   Genes: FABP4

3278. (No13) (HMR_0212No13)
   4.6296e-05 prot_A6NFH5 [extracellular] + pmet_HMR_0212 [extracellular] -> pentadecylic acid [cytosol]
   Genes: FABP12

3279. (No14) (HMR_0212No14)
   4.6296e-05 prot_Q0Z7S8 [extracellular] + pmet_HMR_0212 [extracellular] -> pentadecylic acid [cytosol]
   Genes: FABP9

3280. HMR_0224
   ATP [cytosol] + H2O [cytosol] + palmitate [cytosol] -> ADP [cytosol] + palmitate [extracellular] + Pi [cytosol]
   Genes: ABCA1

3281. (arm) (arm_HMR_0216)
   palmitate -> pmet_HMR_0216  (extracellular)
   Genes: SLC27A6 or FABP3 or SLC27A1 or CD36 or SLC27A3 or FABP2 or FABP1 or FABP7 or FABP5 or SLC27A4 or FABP6 or FABP4 or FABP12 or FABP9 or ENSG00000263163

3282. (No1) (HMR_0216No1)
   0.010684 prot_Q9Y2P4 [extracellular] + pmet_HMR_0216 [extracellular] -> palmitate [cytosol]
   Genes: SLC27A6

3283. ATP-Binding Cassette (ABC) Tcdb:3.A.1.211.1 (r1515), EC 1.3.3.6
   ATP [cytosol] + H2O [cytosol] + palmitate [cytosol] -> ADP [cytosol] + H+ [cytosol] + palmitate [extracellular] + Pi [cytosol]
   Genes: ABCA1

3284. (arm) (arm_HMR_8939)
   Na+ + palmitate -> pmet_HMR_8939  (extracellular)
   Genes: SLC27A6 or SLC27A1 or SLC27A3 or SLC27A4 or ENSG00000263163

3285. (No1) (HMR_8939No1)
   0.010684 prot_Q9Y2P4 [extracellular] + pmet_HMR_8939 [extracellular] -> Na+ [cytosol] + palmitate [cytosol]
   Genes: SLC27A6

3286. ATP-Binding Cassette (ABC) Tcdb:3.A.1.203.3 (r2498)
   ATP [cytosol] + H2O [cytosol] + palmitate [cytosol] -> ADP [cytosol] + H+ [cytosol] + palmitate [peroxisome] + Pi [cytosol]
   Genes: ABCD1

3287. HMR_9678
   palmitate [peroxisome] -> palmitate [cytosol]

3288. (No2) (HMR_8939No2)
   0.010684 prot_Q6PCB7 [extracellular] + pmet_HMR_8939 [extracellular] -> Na+ [cytosol] + palmitate [cytosol]
   Genes: SLC27A1

3289. (No3) (HMR_8939No3)
   0.010684 prot_Q5K4L6 [extracellular] + pmet_HMR_8939 [extracellular] -> Na+ [cytosol] + palmitate [cytosol]
   Genes: SLC27A3

3290. (No4) (HMR_8939No4)
   0.010684 prot_Q6P1M0 [extracellular] + pmet_HMR_8939 [extracellular] -> Na+ [cytosol] + palmitate [cytosol]
   Genes: SLC27A4

3291. Transport of Hexadecanoate (No1) (PALFATPtcNo1)
   ATP [cytosol] + CoA [cytosol] + palmitate [extracellular] + 4.6296e-05 prot_Q6P1M0 [extracellular] -> AMP [cytosol] + palmitoyl-CoA [cytosol] + PPi [cytosol]
   Genes: SLC27A4

3292. Transport of Palmitoylcoa into Peroxisomes (C16txc)
   ATP [cytosol] + H2O [cytosol] + palmitoyl-CoA [cytosol] -> ADP [cytosol] + H+ [cytosol] + palmitoyl-CoA [peroxisome] + Pi [cytosol]
   Genes: ABCD1

3293. Transport of Palmitoyl Coenzyme A (PMTCOAFABP1tc)
   2 palmitoyl-CoA [cytosol] -> 2 palmitoyl-CoA [endoplasmic reticulum]
   Genes: FABP1

3294. Transport of Palmitoyl Coenzyme A (reversible) (PMTCOAFABP1tc_REV)
   2 palmitoyl-CoA [endoplasmic reticulum] -> 2 palmitoyl-CoA [cytosol]
   Genes: FABP1

3295. (arm) (arm_HMR_3011)
   ATP + H2O + palmitoyl-CoA -> pmet_HMR_3011  (cytosol)
   Genes: IDH3G or PDZD4 or ABCD1 or SLC6A8 or PNCK or DUSP9 or SSR4 or SRPK3 or BCAP31 or PLXNB3 or L1CAM

3296. (No1) (HMR_3011No1)
   2.8058e-05 prot_P51553 [extracellular] + pmet_HMR_3011 [cytosol] -> ADP [cytosol] + palmitoyl-CoA [peroxisome] + Pi [cytosol]
   Genes: IDH3G

3297. (No2) (HMR_3011No2)
   2.8058e-05 prot_Q76G19 [extracellular] + pmet_HMR_3011 [cytosol] -> ADP [cytosol] + palmitoyl-CoA [peroxisome] + Pi [cytosol]
   Genes: PDZD4

3298. (No3) (HMR_3011No3)
   2.8058e-05 prot_P33897 [extracellular] + pmet_HMR_3011 [cytosol] -> ADP [cytosol] + palmitoyl-CoA [peroxisome] + Pi [cytosol]
   Genes: ABCD1

3299. (No4) (HMR_3011No4)
   2.8058e-05 prot_P48029 [extracellular] + pmet_HMR_3011 [cytosol] -> ADP [cytosol] + palmitoyl-CoA [peroxisome] + Pi [cytosol]
   Genes: SLC6A8

3300. (No5) (HMR_3011No5)
   2.8058e-05 prot_Q6P2M8 [extracellular] + pmet_HMR_3011 [cytosol] -> ADP [cytosol] + palmitoyl-CoA [peroxisome] + Pi [cytosol]
   Genes: PNCK

3301. (No6) (HMR_3011No6)
   1.0767e-06 prot_Q99956 [extracellular] + pmet_HMR_3011 [cytosol] -> ADP [cytosol] + palmitoyl-CoA [peroxisome] + Pi [cytosol]
   Genes: DUSP9

3302. (No7) (HMR_3011No7)
   2.8058e-05 prot_P51571 [extracellular] + pmet_HMR_3011 [cytosol] -> ADP [cytosol] + palmitoyl-CoA [peroxisome] + Pi [cytosol]
   Genes: SSR4

3303. (No8) (HMR_3011No8)
   1.7361 prot_Q9UPE1 [extracellular] + pmet_HMR_3011 [cytosol] -> ADP [cytosol] + palmitoyl-CoA [peroxisome] + Pi [cytosol]
   Genes: SRPK3

3304. (No9) (HMR_3011No9)
   2.8058e-05 prot_P51572 [extracellular] + pmet_HMR_3011 [cytosol] -> ADP [cytosol] + palmitoyl-CoA [peroxisome] + Pi [cytosol]
   Genes: BCAP31

3305. (No10) (HMR_3011No10)
   2.8058e-05 prot_Q9ULL4 [extracellular] + pmet_HMR_3011 [cytosol] -> ADP [cytosol] + palmitoyl-CoA [peroxisome] + Pi [cytosol]
   Genes: PLXNB3

3306. (No11) (HMR_3011No11)
   2.8058e-05 prot_P32004 [extracellular] + pmet_HMR_3011 [cytosol] -> ADP [cytosol] + palmitoyl-CoA [peroxisome] + Pi [cytosol]
   Genes: L1CAM

3307. (No2) (HMR_0216No2)
   0.010684 prot_P05413 [extracellular] + pmet_HMR_0216 [extracellular] -> palmitate [cytosol]
   Genes: FABP3

3308. (No3) (HMR_0216No3)
   0.010684 prot_Q6PCB7 [extracellular] + pmet_HMR_0216 [extracellular] -> palmitate [cytosol]
   Genes: SLC27A1

3309. (No4) (HMR_0216No4)
   0.010684 prot_P16671 [extracellular] + pmet_HMR_0216 [extracellular] -> palmitate [cytosol]
   Genes: CD36

3310. (No5) (HMR_0216No5)
   0.010684 prot_Q5K4L6 [extracellular] + pmet_HMR_0216 [extracellular] -> palmitate [cytosol]
   Genes: SLC27A3

3311. (No6) (HMR_0216No6)
   0.010684 prot_P12104 [extracellular] + pmet_HMR_0216 [extracellular] -> palmitate [cytosol]
   Genes: FABP2

3312. (No7) (HMR_0216No7)
   0.010684 prot_P07148 [extracellular] + pmet_HMR_0216 [extracellular] -> palmitate [cytosol]
   Genes: FABP1

3313. (No8) (HMR_0216No8)
   0.010684 prot_O15540 [extracellular] + pmet_HMR_0216 [extracellular] -> palmitate [cytosol]
   Genes: FABP7

3314. (No9) (HMR_0216No9)
   0.010684 prot_Q01469 [extracellular] + pmet_HMR_0216 [extracellular] -> palmitate [cytosol]
   Genes: FABP5

3315. (No10) (HMR_0216No10)
   0.010684 prot_Q6P1M0 [extracellular] + pmet_HMR_0216 [extracellular] -> palmitate [cytosol]
   Genes: SLC27A4

3316. (No11) (HMR_0216No11)
   0.010684 prot_P51161 [extracellular] + pmet_HMR_0216 [extracellular] -> palmitate [cytosol]
   Genes: FABP6

3317. (No12) (HMR_0216No12)
   0.010684 prot_P15090 [extracellular] + pmet_HMR_0216 [extracellular] -> palmitate [cytosol]
   Genes: FABP4

3318. (No13) (HMR_0216No13)
   0.010684 prot_A6NFH5 [extracellular] + pmet_HMR_0216 [extracellular] -> palmitate [cytosol]
   Genes: FABP12

3319. (No14) (HMR_0216No14)
   0.010684 prot_Q0Z7S8 [extracellular] + pmet_HMR_0216 [extracellular] -> palmitate [cytosol]
   Genes: FABP9

3320. HMR_0231
   ATP [cytosol] + H2O [cytosol] + palmitolate [cytosol] -> ADP [cytosol] + palmitolate [extracellular] + Pi [cytosol]
   Genes: ABCA1

3321. (arm) (arm_HMR_0225)
   palmitolate -> pmet_HMR_0225  (extracellular)
   Genes: SLC27A6 or FABP3 or SLC27A1 or CD36 or SLC27A3 or FABP2 or FABP1 or FABP7 or FABP5 or SLC27A4 or FABP6 or FABP4 or FABP12 or FABP9 or ENSG00000263163

3322. (No1) (HMR_0225No1)
   4.6296e-05 prot_Q9Y2P4 [extracellular] + pmet_HMR_0225 [extracellular] -> palmitolate [cytosol]
   Genes: SLC27A6

3323. ATP-Binding Cassette (ABC) Tcdb:3.A.1.211.1 (r1523)
   ATP [cytosol] + H2O [cytosol] + palmitolate [cytosol] -> ADP [cytosol] + H+ [cytosol] + palmitolate [extracellular] + Pi [cytosol]
   Genes: ABCA1

3324. Transport of Hexadecenoate (N-C16:1) via Carnitine Antiport, Mitochondrial (r2514m), EC 2.7.1.91
   L-carnitine [mitochondria] + palmitolate [cytosol] -> L-carnitine [cytosol] + palmitolate [mitochondria]

3325. HMR_8676
   L-carnitine [cytosol] -> L-carnitine [extracellular]
   Genes: SLC22A4 or SLC22A5

3326. HMR_8677
   L-carnitine [extracellular] + Na+ [extracellular] -> L-carnitine [cytosol] + Na+ [cytosol]
   Genes: SLC22A16 or SLC22A15 or SLC22A5

3327. HMR_2590
   L-carnitine [cytosol] -> L-carnitine [mitochondria]
   Genes: SLC25A20 or SLC22A5

3328. (reversible) (arm) (arm_HMR_0158_REV)
   butyryl-CoA [cytosol] + L-carnitine [mitochondria] -> pmet_HMR_0158_REV [cytosol]
   Genes: ELOVL5 or AGPAT4 or PNPLA3 or TAFAZZIN or LPCAT3 or LPGAT1 or MBOAT7 or ESCO1 or MBOAT2 or EGFR or OXSM or AGPAT3 or SLC33A1 or ELOVL6 or ESCO2 or LPCAT4 or HYAL3 or ELOVL2

3329. (reversible) (No1) (HMR_0158_REVNo1)
   1.8519e-05 prot_Q9NYP7 [extracellular] + pmet_HMR_0158_REV [cytosol] -> butyryl-CoA [mitochondria] + L-carnitine [cytosol]
   Genes: ELOVL5

3330. (arm) (arm_HMR_0158)
   butyryl-CoA [mitochondria] + L-carnitine [cytosol] -> pmet_HMR_0158 [mitochondria]
   Genes: ELOVL5 or AGPAT4 or PNPLA3 or TAFAZZIN or LPCAT3 or LPGAT1 or MBOAT7 or ESCO1 or MBOAT2 or EGFR or OXSM or AGPAT3 or SLC33A1 or ELOVL6 or ESCO2 or LPCAT4 or HYAL3 or ELOVL2

3331. (No1) (HMR_0158No1)
   1.8519e-05 prot_Q9NYP7 [extracellular] + pmet_HMR_0158 [mitochondria] -> butyryl-CoA [cytosol] + L-carnitine [mitochondria]
   Genes: ELOVL5

3332. (No2) (HMR_0158No2)
   1.8519e-05 prot_Q9NRZ5 [extracellular] + pmet_HMR_0158 [mitochondria] -> butyryl-CoA [cytosol] + L-carnitine [mitochondria]
   Genes: AGPAT4

3333. (No3) (HMR_0158No3)
   3.1095e-08 prot_Q9NST1 [extracellular] + pmet_HMR_0158 [mitochondria] -> butyryl-CoA [cytosol] + L-carnitine [mitochondria]
   Genes: PNPLA3

3334. (No4) (HMR_0158No4)
   pmet_HMR_0158 [mitochondria] + 5.0413e-07 prot_Q16635 [extracellular] -> butyryl-CoA [cytosol] + L-carnitine [mitochondria]
   Genes: TAFAZZIN

3335. (No5) (HMR_0158No5)
   0.00038389 prot_Q6P1A2 [extracellular] + pmet_HMR_0158 [mitochondria] -> butyryl-CoA [cytosol] + L-carnitine [mitochondria]
   Genes: LPCAT3

3336. (No6) (HMR_0158No6)
   1.8519e-05 prot_Q92604 [extracellular] + pmet_HMR_0158 [mitochondria] -> butyryl-CoA [cytosol] + L-carnitine [mitochondria]
   Genes: LPGAT1

3337. (No7) (HMR_0158No7)
   1.8519e-05 prot_Q96N66 [extracellular] + pmet_HMR_0158 [mitochondria] -> butyryl-CoA [cytosol] + L-carnitine [mitochondria]
   Genes: MBOAT7

3338. (No8) (HMR_0158No8)
   1.8519e-05 prot_Q5FWF5 [extracellular] + pmet_HMR_0158 [mitochondria] -> butyryl-CoA [cytosol] + L-carnitine [mitochondria]
   Genes: ESCO1

3339. (No9) (HMR_0158No9)
   1.8519e-05 prot_Q6ZWT7 [extracellular] + pmet_HMR_0158 [mitochondria] -> butyryl-CoA [cytosol] + L-carnitine [mitochondria]
   Genes: MBOAT2

3340. (No10) (HMR_0158No10)
   7.0146e-07 prot_P00533 [extracellular] + pmet_HMR_0158 [mitochondria] -> butyryl-CoA [cytosol] + L-carnitine [mitochondria]
   Genes: EGFR

3341. (No11) (HMR_0158No11)
   5.0413e-07 prot_Q9NWU1 [extracellular] + pmet_HMR_0158 [mitochondria] -> butyryl-CoA [cytosol] + L-carnitine [mitochondria]
   Genes: OXSM

3342. (No12) (HMR_0158No12)
   1.8519e-05 prot_Q9NRZ7 [extracellular] + pmet_HMR_0158 [mitochondria] -> butyryl-CoA [cytosol] + L-carnitine [mitochondria]
   Genes: AGPAT3

3343. (No13) (HMR_0158No13)
   pmet_HMR_0158 [mitochondria] + 5.0413e-07 prot_O00400 [extracellular] -> butyryl-CoA [cytosol] + L-carnitine [mitochondria]
   Genes: SLC33A1

3344. (No14) (HMR_0158No14)
   1.8519e-05 prot_Q9H5J4 [extracellular] + pmet_HMR_0158 [mitochondria] -> butyryl-CoA [cytosol] + L-carnitine [mitochondria]
   Genes: ELOVL6

3345. (No15) (HMR_0158No15)
   1.8519e-05 prot_Q56NI9 [extracellular] + pmet_HMR_0158 [mitochondria] -> butyryl-CoA [cytosol] + L-carnitine [mitochondria]
   Genes: ESCO2

3346. (No16) (HMR_0158No16)
   0.00038389 prot_Q643R3 [extracellular] + pmet_HMR_0158 [mitochondria] -> butyryl-CoA [cytosol] + L-carnitine [mitochondria]
   Genes: LPCAT4

3347. (No17) (HMR_0158No17)
   2.0966e-06 prot_O43820 [extracellular] + pmet_HMR_0158 [mitochondria] -> butyryl-CoA [cytosol] + L-carnitine [mitochondria]
   Genes: HYAL3

3348. (No18) (HMR_0158No18)
   1.8519e-05 prot_Q9NXB9 [extracellular] + pmet_HMR_0158 [mitochondria] -> butyryl-CoA [cytosol] + L-carnitine [mitochondria]
   Genes: ELOVL2

3349. HMR_3026
   L-carnitine [cytosol] -> L-carnitine [peroxisome]
   Genes: SLC22A5

3350. (reversible) (HMR_3026_REV)
   L-carnitine [peroxisome] -> L-carnitine [cytosol]
   Genes: SLC22A5

3351. HMR_2777
   L-carnitine [cytosol] -> L-carnitine [endoplasmic reticulum]
   Genes: SLC22A5

3352. (reversible) (HMR_2777_REV)
   L-carnitine [endoplasmic reticulum] -> L-carnitine [cytosol]
   Genes: SLC22A5

3353. L-Carnitine Outward Transport (H+ Antiport) (CRNtHa)
   H+ [extracellular] + L-carnitine [cytosol] -> H+ [cytosol] + L-carnitine [extracellular]
   Genes: SLC22A4

3354. (reversible) (HMR_8676_REV)
   L-carnitine [extracellular] -> L-carnitine [cytosol]
   Genes: SLC22A4 or SLC22A5

3355. Transport of Hexadecenoate (N-C16:1) via Carnitine Antiport, Mitochondrial (reversible) (r2514m_REV), EC 2.7.1.91
   L-carnitine [cytosol] + palmitolate [mitochondria] -> L-carnitine [mitochondria] + palmitolate [cytosol]

3356. Esterification of Butyrylcoa to Butyrylcarnitine for Transport (No1) (C4xNo1)
   butyryl-CoA [peroxisome] + L-carnitine [peroxisome] + 0.00075689 prot_Q9UKG9 [extracellular] -> CoA [peroxisome] + O-butanoylcarnitine [peroxisome]
   Genes: CROT

3357. Transport of Bytyrylcarnitine from Peroxisomes (C4tcx)
   O-butanoylcarnitine [peroxisome] -> O-butanoylcarnitine [cytosol]
   Genes: SLC25A20

3358. Transport of Bytyrylcarnitine into Mitochondrial Matrix (C4tmc)
   O-butanoylcarnitine [cytosol] -> O-butanoylcarnitine [mitochondria]
   Genes: SLC25A20

3359. Transport of Bytyrylcarnitine into Mitochondrial Matrix (reversible) (C4tmc_REV)
   O-butanoylcarnitine [mitochondria] -> O-butanoylcarnitine [cytosol]
   Genes: SLC25A20

3360. Transport of Bytyrylcarnitine from Peroxisomes (reversible) (C4tcx_REV)
   O-butanoylcarnitine [cytosol] -> O-butanoylcarnitine [peroxisome]
   Genes: SLC25A20

3361. Esterification of Butyrylcoa to Butyrylcarnitine for Transport (reversible) (No1) (C4x_REVNo1)
   CoA [peroxisome] + O-butanoylcarnitine [peroxisome] + 0.00075689 prot_Q9UKG9 [extracellular] -> butyryl-CoA [peroxisome] + L-carnitine [peroxisome]
   Genes: CROT

3362. Esterification of Of Hexanoylcoa for Transport into Cytosol (No1) (C6COAtNo1)
   hexanoyl-CoA [peroxisome] + L-carnitine [peroxisome] + 0.00075689 prot_Q9UKG9 [extracellular] -> CoA [peroxisome] + Hexanoyl Carnitine [peroxisome]
   Genes: CROT

3363. Transport of Hexanoylcarnitine into Cytosol (C6CRNtcx)
   Hexanoyl Carnitine [peroxisome] -> Hexanoyl Carnitine [cytosol]
   Genes: SLC25A20

3364. Transport of Hexanoylcarnitine into Cytosol (reversible) (C6CRNtcx_REV)
   Hexanoyl Carnitine [cytosol] -> Hexanoyl Carnitine [peroxisome]
   Genes: SLC25A20

3365. Esterification of Of Hexanoylcoa for Transport into Cytosol (reversible) (No1) (C6COAt_REVNo1)
   CoA [peroxisome] + Hexanoyl Carnitine [peroxisome] + 0.00075689 prot_Q9UKG9 [extracellular] -> hexanoyl-CoA [peroxisome] + L-carnitine [peroxisome]
   Genes: CROT

3366. Transport of Hexanoate, Peroxisome (HXCOAtx)
   hexanoyl-CoA [peroxisome] -> hexanoyl-CoA [cytosol]

3367. HMR_0169
   hexanoyl-CoA [cytosol] -> hexanoyl-CoA [mitochondria]
   Genes: DBI

3368. (reversible) (HMR_0169_REV)
   hexanoyl-CoA [mitochondria] -> hexanoyl-CoA [cytosol]
   Genes: DBI

3369. Transport of Hexanoate, Peroxisome (reversible) (HXCOAtx_REV)
   hexanoyl-CoA [cytosol] -> hexanoyl-CoA [peroxisome]

3370. (reversible) (No2) (HMR_0158_REVNo2)
   1.8519e-05 prot_Q9NRZ5 [extracellular] + pmet_HMR_0158_REV [cytosol] -> butyryl-CoA [mitochondria] + L-carnitine [cytosol]
   Genes: AGPAT4

3371. (reversible) (No3) (HMR_0158_REVNo3)
   3.1095e-08 prot_Q9NST1 [extracellular] + pmet_HMR_0158_REV [cytosol] -> butyryl-CoA [mitochondria] + L-carnitine [cytosol]
   Genes: PNPLA3

3372. (reversible) (No4) (HMR_0158_REVNo4)
   5.0413e-07 prot_Q16635 [extracellular] + pmet_HMR_0158_REV [cytosol] -> butyryl-CoA [mitochondria] + L-carnitine [cytosol]
   Genes: TAFAZZIN

3373. (reversible) (No5) (HMR_0158_REVNo5)
   0.00038389 prot_Q6P1A2 [extracellular] + pmet_HMR_0158_REV [cytosol] -> butyryl-CoA [mitochondria] + L-carnitine [cytosol]
   Genes: LPCAT3

3374. (reversible) (No6) (HMR_0158_REVNo6)
   1.8519e-05 prot_Q92604 [extracellular] + pmet_HMR_0158_REV [cytosol] -> butyryl-CoA [mitochondria] + L-carnitine [cytosol]
   Genes: LPGAT1

3375. (reversible) (No7) (HMR_0158_REVNo7)
   1.8519e-05 prot_Q96N66 [extracellular] + pmet_HMR_0158_REV [cytosol] -> butyryl-CoA [mitochondria] + L-carnitine [cytosol]
   Genes: MBOAT7

3376. (reversible) (No8) (HMR_0158_REVNo8)
   1.8519e-05 prot_Q5FWF5 [extracellular] + pmet_HMR_0158_REV [cytosol] -> butyryl-CoA [mitochondria] + L-carnitine [cytosol]
   Genes: ESCO1

3377. (reversible) (No9) (HMR_0158_REVNo9)
   1.8519e-05 prot_Q6ZWT7 [extracellular] + pmet_HMR_0158_REV [cytosol] -> butyryl-CoA [mitochondria] + L-carnitine [cytosol]
   Genes: MBOAT2

3378. (reversible) (No10) (HMR_0158_REVNo10)
   7.0146e-07 prot_P00533 [extracellular] + pmet_HMR_0158_REV [cytosol] -> butyryl-CoA [mitochondria] + L-carnitine [cytosol]
   Genes: EGFR

3379. (reversible) (No11) (HMR_0158_REVNo11)
   5.0413e-07 prot_Q9NWU1 [extracellular] + pmet_HMR_0158_REV [cytosol] -> butyryl-CoA [mitochondria] + L-carnitine [cytosol]
   Genes: OXSM

3380. (reversible) (No12) (HMR_0158_REVNo12)
   1.8519e-05 prot_Q9NRZ7 [extracellular] + pmet_HMR_0158_REV [cytosol] -> butyryl-CoA [mitochondria] + L-carnitine [cytosol]
   Genes: AGPAT3

3381. (reversible) (No13) (HMR_0158_REVNo13)
   5.0413e-07 prot_O00400 [extracellular] + pmet_HMR_0158_REV [cytosol] -> butyryl-CoA [mitochondria] + L-carnitine [cytosol]
   Genes: SLC33A1

3382. (reversible) (No14) (HMR_0158_REVNo14)
   1.8519e-05 prot_Q9H5J4 [extracellular] + pmet_HMR_0158_REV [cytosol] -> butyryl-CoA [mitochondria] + L-carnitine [cytosol]
   Genes: ELOVL6

3383. (reversible) (No15) (HMR_0158_REVNo15)
   1.8519e-05 prot_Q56NI9 [extracellular] + pmet_HMR_0158_REV [cytosol] -> butyryl-CoA [mitochondria] + L-carnitine [cytosol]
   Genes: ESCO2

3384. (reversible) (No16) (HMR_0158_REVNo16)
   0.00038389 prot_Q643R3 [extracellular] + pmet_HMR_0158_REV [cytosol] -> butyryl-CoA [mitochondria] + L-carnitine [cytosol]
   Genes: LPCAT4

3385. (reversible) (No17) (HMR_0158_REVNo17)
   2.0966e-06 prot_O43820 [extracellular] + pmet_HMR_0158_REV [cytosol] -> butyryl-CoA [mitochondria] + L-carnitine [cytosol]
   Genes: HYAL3

3386. (reversible) (No18) (HMR_0158_REVNo18)
   1.8519e-05 prot_Q9NXB9 [extracellular] + pmet_HMR_0158_REV [cytosol] -> butyryl-CoA [mitochondria] + L-carnitine [cytosol]
   Genes: ELOVL2

3387. (No2) (HMR_0225No2)
   4.6296e-05 prot_P05413 [extracellular] + pmet_HMR_0225 [extracellular] -> palmitolate [cytosol]
   Genes: FABP3

3388. (No3) (HMR_0225No3)
   4.6296e-05 prot_Q6PCB7 [extracellular] + pmet_HMR_0225 [extracellular] -> palmitolate [cytosol]
   Genes: SLC27A1

3389. (No4) (HMR_0225No4)
   4.6296e-05 prot_P16671 [extracellular] + pmet_HMR_0225 [extracellular] -> palmitolate [cytosol]
   Genes: CD36

3390. (No5) (HMR_0225No5)
   4.6296e-05 prot_Q5K4L6 [extracellular] + pmet_HMR_0225 [extracellular] -> palmitolate [cytosol]
   Genes: SLC27A3

3391. (No6) (HMR_0225No6)
   4.6296e-05 prot_P12104 [extracellular] + pmet_HMR_0225 [extracellular] -> palmitolate [cytosol]
   Genes: FABP2

3392. (No7) (HMR_0225No7)
   4.6296e-05 prot_P07148 [extracellular] + pmet_HMR_0225 [extracellular] -> palmitolate [cytosol]
   Genes: FABP1

3393. (No8) (HMR_0225No8)
   4.6296e-05 prot_O15540 [extracellular] + pmet_HMR_0225 [extracellular] -> palmitolate [cytosol]
   Genes: FABP7

3394. (No9) (HMR_0225No9)
   4.6296e-05 prot_Q01469 [extracellular] + pmet_HMR_0225 [extracellular] -> palmitolate [cytosol]
   Genes: FABP5

3395. (No10) (HMR_0225No10)
   4.6296e-05 prot_Q6P1M0 [extracellular] + pmet_HMR_0225 [extracellular] -> palmitolate [cytosol]
   Genes: SLC27A4

3396. (No11) (HMR_0225No11)
   4.6296e-05 prot_P51161 [extracellular] + pmet_HMR_0225 [extracellular] -> palmitolate [cytosol]
   Genes: FABP6

3397. (No12) (HMR_0225No12)
   4.6296e-05 prot_P15090 [extracellular] + pmet_HMR_0225 [extracellular] -> palmitolate [cytosol]
   Genes: FABP4

3398. (No13) (HMR_0225No13)
   4.6296e-05 prot_A6NFH5 [extracellular] + pmet_HMR_0225 [extracellular] -> palmitolate [cytosol]
   Genes: FABP12

3399. (No14) (HMR_0225No14)
   4.6296e-05 prot_Q0Z7S8 [extracellular] + pmet_HMR_0225 [extracellular] -> palmitolate [cytosol]
   Genes: FABP9

3400. HMR 0253 (HMR_0253)
   ATP [cytosol] + H2O [cytosol] + stearate [cytosol] -> ADP [cytosol] + Pi [cytosol] + stearate [extracellular]
   Genes: ABCA1

3401. (arm) (arm_HMR_0248)
   stearate -> pmet_HMR_0248  (extracellular)
   Genes: SLC27A6 or FABP3 or SLC27A1 or CD36 or SLC27A3 or FABP2 or FABP1 or FABP7 or FABP5 or SLC27A4 or FABP6 or FABP4 or FABP12 or FABP9 or ENSG00000263163

3402. (No1) (HMR_0248No1)
   0.0044803 prot_Q9Y2P4 [extracellular] + pmet_HMR_0248 [extracellular] -> stearate [cytosol]
   Genes: SLC27A6

3403. (No2) (HMR_0248No2)
   0.0044803 prot_P05413 [extracellular] + pmet_HMR_0248 [extracellular] -> stearate [cytosol]
   Genes: FABP3

3404. (No3) (HMR_0248No3)
   0.0044803 prot_Q6PCB7 [extracellular] + pmet_HMR_0248 [extracellular] -> stearate [cytosol]
   Genes: SLC27A1

3405. (No4) (HMR_0248No4)
   0.0044803 prot_P16671 [extracellular] + pmet_HMR_0248 [extracellular] -> stearate [cytosol]
   Genes: CD36

3406. (No5) (HMR_0248No5)
   0.0044803 prot_Q5K4L6 [extracellular] + pmet_HMR_0248 [extracellular] -> stearate [cytosol]
   Genes: SLC27A3

3407. (No6) (HMR_0248No6)
   0.0044803 prot_P12104 [extracellular] + pmet_HMR_0248 [extracellular] -> stearate [cytosol]
   Genes: FABP2

3408. (No7) (HMR_0248No7)
   0.0044803 prot_P07148 [extracellular] + pmet_HMR_0248 [extracellular] -> stearate [cytosol]
   Genes: FABP1

3409. (No8) (HMR_0248No8)
   0.0044803 prot_O15540 [extracellular] + pmet_HMR_0248 [extracellular] -> stearate [cytosol]
   Genes: FABP7

3410. (No9) (HMR_0248No9)
   0.0044803 prot_Q01469 [extracellular] + pmet_HMR_0248 [extracellular] -> stearate [cytosol]
   Genes: FABP5

3411. (No10) (HMR_0248No10)
   0.0044803 prot_Q6P1M0 [extracellular] + pmet_HMR_0248 [extracellular] -> stearate [cytosol]
   Genes: SLC27A4

3412. (No11) (HMR_0248No11)
   0.0044803 prot_P51161 [extracellular] + pmet_HMR_0248 [extracellular] -> stearate [cytosol]
   Genes: FABP6

3413. (No12) (HMR_0248No12)
   0.0044803 prot_P15090 [extracellular] + pmet_HMR_0248 [extracellular] -> stearate [cytosol]
   Genes: FABP4

3414. (No13) (HMR_0248No13)
   0.0044803 prot_A6NFH5 [extracellular] + pmet_HMR_0248 [extracellular] -> stearate [cytosol]
   Genes: FABP12

3415. (No14) (HMR_0248No14)
   0.0044803 prot_Q0Z7S8 [extracellular] + pmet_HMR_0248 [extracellular] -> stearate [cytosol]
   Genes: FABP9

3416. (arm) (arm_HMR_8941)
   Na+ + stearate -> pmet_HMR_8941  (extracellular)
   Genes: SLC27A6 or SLC27A1 or SLC27A3 or SLC27A4 or ENSG00000263163

3417. (No1) (HMR_8941No1)
   0.0044803 prot_Q9Y2P4 [extracellular] + pmet_HMR_8941 [extracellular] -> Na+ [cytosol] + stearate [cytosol]
   Genes: SLC27A6

3418. (No2) (HMR_8941No2)
   0.0044803 prot_Q6PCB7 [extracellular] + pmet_HMR_8941 [extracellular] -> Na+ [cytosol] + stearate [cytosol]
   Genes: SLC27A1

3419. (No3) (HMR_8941No3)
   0.0044803 prot_Q5K4L6 [extracellular] + pmet_HMR_8941 [extracellular] -> Na+ [cytosol] + stearate [cytosol]
   Genes: SLC27A3

3420. (No4) (HMR_8941No4)
   0.0044803 prot_Q6P1M0 [extracellular] + pmet_HMR_8941 [extracellular] -> Na+ [cytosol] + stearate [cytosol]
   Genes: SLC27A4

3421. HMR_0265
   ATP [cytosol] + H2O [cytosol] + oleate [cytosol] -> ADP [cytosol] + oleate [extracellular] + Pi [cytosol]
   Genes: ABCA1

3422. (arm) (arm_HMR_0262)
   oleate -> pmet_HMR_0262  (extracellular)
   Genes: SLC27A6 or FABP3 or SLC27A1 or CD36 or SLC27A3 or FABP2 or FABP1 or FABP7 or FABP5 or SLC27A4 or FABP6 or FABP4 or FABP12 or FABP9 or ENSG00000263163

3423. (No1) (HMR_0262No1)
   4.6296e-05 prot_Q9Y2P4 [extracellular] + pmet_HMR_0262 [extracellular] -> oleate [cytosol]
   Genes: SLC27A6

3424. ATP-Binding Cassette (ABC) Tcdb:3.A.1.211.1 (r1516), EC 1.3.3.6
   ATP [cytosol] + H2O [cytosol] + oleate [cytosol] -> ADP [cytosol] + H+ [cytosol] + oleate [extracellular] + Pi [cytosol]
   Genes: ABCA1

3425. (arm) (arm_HMR_8940)
   Na+ + oleate -> pmet_HMR_8940  (extracellular)
   Genes: SLC27A6 or SLC27A1 or SLC27A3 or SLC27A4 or ENSG00000263163

3426. (No1) (HMR_8940No1)
   4.6296e-05 prot_Q9Y2P4 [extracellular] + pmet_HMR_8940 [extracellular] -> Na+ [cytosol] + oleate [cytosol]
   Genes: SLC27A6

3427. Transport of Octadecenoyl Coeznyme A into the Enterocytes (OCDEAFABP1tc)
   2 oleate [cytosol] -> 2 oleate [endoplasmic reticulum]
   Genes: FABP1

3428. Transport of Octadecenoyl Coeznyme A into the Enterocytes (reversible) (OCDEAFABP1tc_REV)
   2 oleate [endoplasmic reticulum] -> 2 oleate [cytosol]
   Genes: FABP1

3429. (No2) (HMR_8940No2)
   4.6296e-05 prot_Q6PCB7 [extracellular] + pmet_HMR_8940 [extracellular] -> Na+ [cytosol] + oleate [cytosol]
   Genes: SLC27A1

3430. (No3) (HMR_8940No3)
   4.6296e-05 prot_Q5K4L6 [extracellular] + pmet_HMR_8940 [extracellular] -> Na+ [cytosol] + oleate [cytosol]
   Genes: SLC27A3

3431. (No4) (HMR_8940No4)
   4.6296e-05 prot_Q6P1M0 [extracellular] + pmet_HMR_8940 [extracellular] -> Na+ [cytosol] + oleate [cytosol]
   Genes: SLC27A4

3432. Uptake of Octadecenoate (No1) (OLEICFATPtcNo1)
   ATP [cytosol] + CoA [cytosol] + oleate [extracellular] + 4.6296e-05 prot_Q6P1M0 [extracellular] -> AMP [cytosol] + oleoyl-CoA [cytosol] + PPi [cytosol]
   Genes: SLC27A4

3433. (No2) (HMR_0262No2)
   4.6296e-05 prot_P05413 [extracellular] + pmet_HMR_0262 [extracellular] -> oleate [cytosol]
   Genes: FABP3

3434. (No3) (HMR_0262No3)
   4.6296e-05 prot_Q6PCB7 [extracellular] + pmet_HMR_0262 [extracellular] -> oleate [cytosol]
   Genes: SLC27A1

3435. (No4) (HMR_0262No4)
   4.6296e-05 prot_P16671 [extracellular] + pmet_HMR_0262 [extracellular] -> oleate [cytosol]
   Genes: CD36

3436. (No5) (HMR_0262No5)
   4.6296e-05 prot_Q5K4L6 [extracellular] + pmet_HMR_0262 [extracellular] -> oleate [cytosol]
   Genes: SLC27A3

3437. (No6) (HMR_0262No6)
   4.6296e-05 prot_P12104 [extracellular] + pmet_HMR_0262 [extracellular] -> oleate [cytosol]
   Genes: FABP2

3438. (No7) (HMR_0262No7)
   4.6296e-05 prot_P07148 [extracellular] + pmet_HMR_0262 [extracellular] -> oleate [cytosol]
   Genes: FABP1

3439. (No8) (HMR_0262No8)
   4.6296e-05 prot_O15540 [extracellular] + pmet_HMR_0262 [extracellular] -> oleate [cytosol]
   Genes: FABP7

3440. (No9) (HMR_0262No9)
   4.6296e-05 prot_Q01469 [extracellular] + pmet_HMR_0262 [extracellular] -> oleate [cytosol]
   Genes: FABP5

3441. (No10) (HMR_0262No10)
   4.6296e-05 prot_Q6P1M0 [extracellular] + pmet_HMR_0262 [extracellular] -> oleate [cytosol]
   Genes: SLC27A4

3442. (No11) (HMR_0262No11)
   4.6296e-05 prot_P51161 [extracellular] + pmet_HMR_0262 [extracellular] -> oleate [cytosol]
   Genes: FABP6

3443. (No12) (HMR_0262No12)
   4.6296e-05 prot_P15090 [extracellular] + pmet_HMR_0262 [extracellular] -> oleate [cytosol]
   Genes: FABP4

3444. (No13) (HMR_0262No13)
   4.6296e-05 prot_A6NFH5 [extracellular] + pmet_HMR_0262 [extracellular] -> oleate [cytosol]
   Genes: FABP12

3445. (No14) (HMR_0262No14)
   4.6296e-05 prot_Q0Z7S8 [extracellular] + pmet_HMR_0262 [extracellular] -> oleate [cytosol]
   Genes: FABP9

3446. HMR 0281 (HMR_0281)
   ATP [cytosol] + H2O [cytosol] + nonadecylic acid [cytosol] -> ADP [cytosol] + nonadecylic acid [extracellular] + Pi [cytosol]
   Genes: ABCA1

3447. (arm) (arm_HMR_0278)
   nonadecylic acid -> pmet_HMR_0278  (extracellular)
   Genes: SLC27A6 or FABP3 or SLC27A1 or CD36 or SLC27A3 or FABP2 or FABP1 or FABP7 or FABP5 or SLC27A4 or FABP6 or FABP4 or FABP12 or FABP9 or ENSG00000263163

3448. (No1) (HMR_0278No1)
   4.6296e-05 prot_Q9Y2P4 [extracellular] + pmet_HMR_0278 [extracellular] -> nonadecylic acid [cytosol]
   Genes: SLC27A6

3449. (No2) (HMR_0278No2)
   4.6296e-05 prot_P05413 [extracellular] + pmet_HMR_0278 [extracellular] -> nonadecylic acid [cytosol]
   Genes: FABP3

3450. (No3) (HMR_0278No3)
   4.6296e-05 prot_Q6PCB7 [extracellular] + pmet_HMR_0278 [extracellular] -> nonadecylic acid [cytosol]
   Genes: SLC27A1

3451. (No4) (HMR_0278No4)
   4.6296e-05 prot_P16671 [extracellular] + pmet_HMR_0278 [extracellular] -> nonadecylic acid [cytosol]
   Genes: CD36

3452. (No5) (HMR_0278No5)
   4.6296e-05 prot_Q5K4L6 [extracellular] + pmet_HMR_0278 [extracellular] -> nonadecylic acid [cytosol]
   Genes: SLC27A3

3453. (No6) (HMR_0278No6)
   4.6296e-05 prot_P12104 [extracellular] + pmet_HMR_0278 [extracellular] -> nonadecylic acid [cytosol]
   Genes: FABP2